AGORA2 Streptococcus sanguinis SK36: Urea cycle
Organism: Streptococcus sanguinis SK36
7 reactions and 5 genes.

reaction | equation | compartment | EC | gene rule | PMID
N-acetylglutamate synthase | Acetyl-CoA + L-glutamate → N-acetyl-L-glutamate(2-) + CoA + H+ | cytosol | 2.3.1.1 | 388919.9.725_19_1.peg or 388919.9.725_19_1.peg | -
Acetylornithine deacetylase, reversible | N(2)-acetyl-L-ornithine + H2O ⇌ Acetate + Ornithine | cytosol | 3.5.1.14, 3.5.1.16 | 388919.9.727.peg | -
ornithine carbamoyltransferase | Carbamoyl phosphate + Ornithine ⇌ L-citrulline + H+ + phosphate | cytosol | 2.1.3.3 | 388919.9.708_21.peg | -
Ornithine Decarboxylase | H+ + Ornithine → CO2 + Putrescine | cytosol | 4.1.1.17 | g.1182.peg.881 | -
Spermidine Synthase | S-Adenosylmethioninamine + Putrescine → 5-Methylthioadenosine + H+ + Spermidine | cytosol | 2.5.1.16 | - | -
N-acetyl-g-glutamyl-phosphate reductase | 2-acetamido-5-oxopentanoate + NADP+ + phosphate ⇌ N-acetyl-L-gamma-glutamyl phosphate(3-) + H+ + NADPH | cytosol | 1.2.1.38 | 388919.9.726.peg | -
L-Glutamate 5-Semialdehyde Dehydratase (Spontaneous) | L-Glutamate 5-semialdehyde → 1-Pyrroline-5-carboxylate + H2O + H+ | cytosol | - | - | -